AGORA 1.03 Aggregatibacter aphrophilus NJ8700: Aminosugar metabolism
Organism: Aggregatibacter aphrophilus NJ8700
12 reactions and 13 genes.

reaction | equation | compartment | EC | gene rule | PMID
ACNML: N-Acetylneuraminate lyase | N-acetylneuraminate -> N-acetyl-D-mannosamine + pyruvate | cytosol | 4.1.3.3 | g.2675.peg.1045 or g.2675.peg.1045 | -
AMANK: N-Acetyl-D-Mannosamine Kinase | N-acetyl-D-mannosamine + ATP -> N-acetyl-D-mannosamine 6-phosphate(2-) + ADP + proton | cytosol | 2.7.1.60 | g.2675.peg.1468 | -
AMANAPEr: N-acetylmannosamine 6-phosphate epimerase | N-acetyl-D-mannosamine 6-phosphate(2-) <-> N-acetyl-D-glucosamine 6-phosphate(2-) | cytosol | 5.1.3.9 | g.2675.peg.1831 | -
AGDC: N-Acetylglucosamine-6-Phosphate Deacetylase | N-acetyl-D-glucosamine 6-phosphate(2-) + Water -> acetate + D-Glucosamine 6-phosphate | cytosol | 3.5.1.25 | g.2675.peg.1918 | -
G6PDA: Glucosamine-6-Phosphate Deaminase | D-Glucosamine 6-phosphate + Water -> D-Fructose 6-phosphate + Ammonium | cytosol | 3.5.99.6 | g.2675.peg.1962 | -
GF6PTA: Glutamine-Fructose-6-Phosphate Transaminase | D-Fructose 6-phosphate + L-glutamine -> D-Glucosamine 6-phosphate + L-glutamate(1-) | cytosol | 2.6.1.16 | 634176.4.peg.1692 | -
AHEXASE3: Hexosaminidase | N,N-diacetylchitobiose + Water <-> 2 N-acetyl-D-glucosamine | cytosol | 3.2.1.52 | g.2675.peg.1395 or g.2675.peg.1666 | -
UAGDP: UDP-N-Acetylglucosamine Diphosphorylase | N-Acetyl-D-glucosamine 1-phosphate + proton + UTP -> Diphosphate + UDP-N-acetyl-alpha-D-glucosamine(2-) | cytosol | 2.7.7.23 | 634176.4.peg.1774 | -
UAG4E: UDP-N-Acetylglucosamine 4-Epimerase | UDP-N-acetyl-alpha-D-glucosamine(2-) <-> UDP-N-acetyl-D-galactosamine(2-) | cytosol | 5.1.3.2, 5.1.3.7 | g.2675.peg.1570 | -
UAGAAT: UDP-N-acetylglucosamine acyltransferase | (R)-3-Hydroxytetradecanoyl-[acyl-carrier protein] + UDP-N-acetyl-alpha-D-glucosamine(2-) <-> acyl carrier protein + UDP-3-O-(3-hydroxytetradecanoyl)-N-acetylglucosamine | cytosol | 2.3.1.129 | g.2675.peg.107 | -
UAGCVT_r: UDP-N-acetylglucosamine 1-carboxyvinyltransferase (EC 2.5.1.7) | Phosphoenolpyruvate + UDP-N-acetyl-alpha-D-glucosamine(2-) <-> hydrogenphosphate + UDP-N-acetyl-3-O-(1-carboxyvinyl)-D-glucosamine | cytosol | 2.5.1.7 | g.2675.peg.690 | -
UDPGALM: UDPgalactopyranose mutase | UDP-D-galactose(2-) -> UDP-D-galacto-1,4-furanose | cytosol | 5.4.99.9 | g.2675.peg.1768 | -